Biosynthesis of unsaturated fatty acids in Salmonella typhimurium (strain 4/74)
Subsystem of Path2Models BMID000000141954, a genome-scale metabolic model of Salmonella typhimurium (strain 4/74). It holds 10 reactions and 14 genes.
The model assigns no subsystems; reactions are grouped by the KEGG pathway of their KEGG reaction, so a group may be only a fragment of its pathway. Arrows are two-way because the pipeline did not curate directions.

1. R07765, EC 1.3.1.93
   H(+) + NADH(2-) + (2E)-Octadecenoyl-[acp] <=> Octadecanoyl-[acyl-carrier protein] + NAD(+)  (intracellular)
   Genes: STM474_1714

2. R07764, EC 4.2.1.134
   H2O + (2E)-Octadecenoyl-[acp] <=> 3-Hydroxyoctadecanoyl-[acp]  (intracellular)
   Genes: STM474_0236

3. R07763, EC 1.1.1.100
   H(+) + 3-Oxostearoyl-[acp] + NADPH <=> 3-Hydroxyoctadecanoyl-[acp] + NADP(+)  (intracellular)
   Genes: STM474_1192

4. R07759, EC 1.1.1.-, 1.1.1.211, 1.1.1.330
   H(+) + 3-oxooctadecanoyl-CoA(4-) + NADPH <=> 3-hydroxyoctadecanoyl-CoA(4-) + NADP(+)  (intracellular)
   Genes: STM474_1192

5. R07762, EC 2.3.1.179, 2.3.1.199, 2.3.1.41
   CO(2) + 3-Oxostearoyl-[acp] + holo-[acyl-carrier protein] <=> carboxyacetyl-[acyl-carrier protein] + palmitoyl-[acyl-carrier protein]  (intracellular)
   Genes: STM474_1194 or STM474_2477

6. R07951, EC 4.2.1.-
   H2O + (2E,6Z,9Z,12Z,15Z,18Z)-Tetracosahexa-2,6,9,12,15,18-enoyl-CoA <=> (6Z,9Z,12Z,15Z,18Z)-3-Hydroxytetracosapenta-6,9,12,15,18-enoyl-CoA  (intracellular)
   Genes: STM474_2487 or STM474_4161

7. Palmitoyl-CoA hydrolase, EC 3.1.2.2, 3.1.2.22
   H2O + palmitoyl-CoA <=> H(+) + palmitate + CoA  (intracellular)
   Genes: STM474_1753 or STM474_0485 or STM474_0527 or STM474_1840 or MetaCyc_GH9O_671_MONOMER or MetaCyc_GH9O_1506_MONOMER or MetaCyc_GH9O_2778_MONOMER

8. Stearoyl-CoA hydrolase, EC 3.1.2.2, 3.1.2.20
   H2O + stearoyl-CoA(4-) <=> H(+) + CoA + stearate  (intracellular)
   Genes: STM474_0485 or STM474_0527

9. Oleoyl-CoA hydrolase, EC 3.1.2.-, 3.1.2.2, 3.1.2.20
   H2O + oleoyl-CoA(4-) <=> H(+) + CoA + oleate  (intracellular)
   Genes: STM474_0485 or STM474_0527

10. R07935, EC 4.2.1.-, 4.2.1.74
   H2O + (2E,6Z,9Z,12Z,15Z,18Z,21Z)-Tetracosahepta-2,6,9,12,15,18,21-enoyl- CoA <=> (6Z,9Z,12Z,15Z,18Z,21Z)-3-Hydroxytetracosahexa-6,9,12,15,18,21- enoyl-CoA  (intracellular)
   Genes: STM474_2487 or STM474_4161